One subsystem of lane821s003042_shovill (franciscozorrilla/soil_auxo), a genome-scale metabolic model of an organism or community that the file does not name: 81 reactions and 1 gene.
The model file names no subsystems; reactions are grouped by the subsystem or pathway that their identifiers have in BiGG, VMH, KEGG or MetaCyc, so a group may be only a fragment of its pathway.

reaction | equation | compartment | EC | gene rule | PMID
LalaDgluMdap (tripeptide) transport via diffusion (extracellular to periplasm) | L-alanine-D-glutamate-meso-2,6-diaminoheptanedioate [extracellular space] <=> L-alanine-D-glutamate-meso-2,6-diaminoheptanedioate [periplasm] | several | - | - | -
Acetate transport via diffusion (extracellular to periplasm) | Acetate [extracellular space] <=> Acetate [periplasm] | several | - | contig00003_225 | -
Agmatine transport via diffusion (extracellular to periplasm) | Agmatine [extracellular space] <=> Agmatine [periplasm] | several | - | - | -
L-alanine transport via diffusion (extracellular to periplasm) | L-Alanine [extracellular space] <=> L-Alanine [periplasm] | several | - | - | -
GlcNAc-anhMurNAc transport via diffusion (extracellular to periplasm) | N-Acetyl-D-glucosamine(anhydrous)N-Acetylmuramic acid [extracellular space] <=> N-Acetyl-D-glucosamine(anhydrous)N-Acetylmuramic acid [periplasm] | several | - | - | -
L-arginine transport via diffusion (extracellular to periplasm) | L-Arginine [extracellular space] <=> L-Arginine [periplasm] | several | - | - | -
Beta-alanine transport via diffusion (extracellular to periplasm) | Beta-Alanine [extracellular space] <=> Beta-Alanine [periplasm] | several | - | - | -
Butanesulfonate transport via diffusion (extracellular to periplasm) | Butanesulfonate [extracellular space] <=> Butanesulfonate [periplasm] | several | - | contig00003_225 | -
Butyrate transport via diffusion (extracellular to periplasm) | Butyrate (n-C4:0) [extracellular space] <=> Butyrate (n-C4:0) [periplasm] | several | - | contig00003_225 | -
Calcium (Ca+2) transport via diffusion (extracellular to periplasm) | Calcium [extracellular space] <=> Calcium [periplasm] | several | 3.6.3.8 | contig00003_225 | -
Cadmium (Cd+2) transport via diffusion (extracellular to periplasm) | Cadmium [extracellular space] <=> Cadmium [periplasm] | several | - | contig00003_225 | -
Chloride (Cl-1) transport via diffusion (extracellular to periplasm) | Chloride [extracellular space] <=> Chloride [periplasm] | several | - | contig00003_225 | -
CO2 transport via diffusion (extracellular to periplasm) | CO2 [extracellular space] <=> CO2 [periplasm] | several | - | contig00003_225 (can also be spontaneous) | -
Cobalt (Co+2) transport via diffusion (extracellular to periplasm) | Co2+ [extracellular space] <=> Co2+ [periplasm] | several | - | contig00003_225 | -
Copper (Cu+2) transport via diffusion (extracellular to periplasm) | Copper [extracellular space] <=> Copper [periplasm] | several | - | contig00003_225 | -
Cyanide transport via diffusion (extracellular to periplasm) | Hydrogen cyanide [extracellular space] <=> Hydrogen cyanide [periplasm] | several | - | - | -
L-cysteine transport via diffusion (extracellular to periplasm) | L-Cysteine [extracellular space] <=> L-Cysteine [periplasm] | several | - | - | -
Decanoate transport via diffusion (extracellular to periplasm) | Decanoate (n-C10:0) [extracellular space] <=> Decanoate (n-C10:0) [periplasm] | several | - | - | -
D-serine transport via diffusion (extracellular to periplasm) | D-Serine [extracellular space] <=> D-Serine [periplasm] | several | - | - | -
Ethanesulfonate transport via diffusion (extracellular to periplasm) | Ethanesulfonate [extracellular space] <=> Ethanesulfonate [periplasm] | several | - | contig00003_225 | -
Ethanol transport via diffusion (extracellular to periplasm) | Ethanol [extracellular space] <=> Ethanol [periplasm] | several | - | contig00003_225 | -
Iron (II) transport via diffusion (extracellular to periplasm) | Fe2+ [extracellular space] <=> Fe2+ [periplasm] | several | - | contig00003_225 | -
Iron (III) transport via diffusion (extracellular to periplasm) | Iron (Fe3+) [extracellular space] <=> Iron (Fe3+) [periplasm] | several | - | contig00003_225 | -
Formate transport via diffusion (extracellular to periplasm) | Formate [extracellular space] <=> Formate [periplasm] | several | - | contig00003_225 | -
D-fructuronate transport via diffusion (extracellular) | D-Fructuronate [extracellular space] <=> D-Fructuronate [periplasm] | several | - | - | -
L-galactonate transport via diffusion (extracellular to periplasm) | L-Galactonate [extracellular space] <=> L-Galactonate [periplasm] | several | - | - | -
D-galacturonate transport via diffusion (extracellular to periplasm) | D-Galacturonate [extracellular space] <=> D-Galacturonate [periplasm] | several | - | contig00003_225 | -
D-glucuronat transport via diffusion (extracellular to periplasm) | D-Glucuronate [extracellular space] <=> D-Glucuronate [periplasm] | several | - | contig00003_225 | -
L-glutamine transport via diffusion (extracellular to periplasm) | L-Glutamine [extracellular space] <=> L-Glutamine [periplasm] | several | - | - | -
L-glutamate transport via diffusion (extracellular to periplasm) | L-Glutamate [extracellular space] <=> L-Glutamate [periplasm] | several | - | - | -
Glycerol transport via diffusion (extracellular to periplasm) | Glycerol [extracellular space] <=> Glycerol [periplasm] | several | - | contig00003_225 | -
H2O transport via diffusion (extracellular to periplasm) | H2O [extracellular space] <=> H2O [periplasm] | several | - | contig00003_225 (can also be spontaneous) | -
Hydrogen transport via diffusion (extracellular to periplasm) | Hydrogen [extracellular space] <=> Hydrogen [periplasm] | several | - | contig00003_225 | -
Mercury (Hg+2) transport via diffusion (extracellular to periplasm) | Mercury charged 2 [extracellular space] <=> Mercury charged 2 [periplasm] | several | - | - | -
L-histidine transport via diffusion (extracellular to periplasm) | L-Histidine [extracellular space] <=> L-Histidine [periplasm] | several | - | - | -
L-homoserine transport via diffusion (extracellular to periplasm) | L-Homoserine [extracellular space] <=> L-Homoserine [periplasm] | several | - | - | -
Hexanoate transport via diffusion (extracellular to periplasm) | Hexanoate (n-C6:0) [extracellular space] <=> Hexanoate (n-C6:0) [periplasm] | several | - | - | -
Hypoxanthine transport via diffusion (extracellular to periplasm) | Hypoxanthine [extracellular space] <=> Hypoxanthine [periplasm] | several | - | contig00003_225 | -
Proton transport via diffusion (extracellular to periplasm) | H+ [extracellular space] <=> H+ [periplasm] | several | - | contig00003_225 | -
L-isoleucine transport via diffusion (extracellular to periplasm) | L-Isoleucine [extracellular space] <=> L-Isoleucine [periplasm] | several | - | contig00003_225 | -
Inositol transport via diffusion (extracellular to periplasm) | Myo-Inositol [extracellular space] <=> Myo-Inositol [periplasm] | several | - | - | -
Isethionate transport via diffusion (extracellular to periplasm) | Isethionic acid [extracellular space] <=> Isethionic acid [periplasm] | several | - | contig00003_225 | -
Potassium transport via diffusion (extracellular to periplasm) | Potassium [extracellular space] <=> Potassium [periplasm] | several | - | contig00003_225 | -
L-alanyl-L-glutamate transport via diffusion (extracellular to periplasm) | L-alanine-L-glutamate [extracellular space] <=> L-alanine-L-glutamate [periplasm] | several | - | - | -
L-leucine transport via diffusion (extracellular to periplasm) | L-Leucine [extracellular space] <=> L-Leucine [periplasm] | several | - | contig00003_225 | -
L-lysine transport via diffusion (extracellular to periplasm) | L-Lysine [extracellular space] <=> L-Lysine [periplasm] | several | - | contig00003_225 | -
D-Malate transport via diffusion (extracellular to periplasm) | D-Malate [extracellular space] <=> D-Malate [periplasm] | several | - | - | -
Melibiose transport via diffusion (extracellular to periplasm) | Melibiose [extracellular space] <=> Melibiose [periplasm] | several | - | - | -
Methanol transport via diffusion (extracellular to periplasm) | Methanol [extracellular space] <=> Methanol [periplasm] | several | - | contig00003_225 (can also be spontaneous) | -
L-methionine transport via diffusion (extracellular to periplasm) | L-Methionine [extracellular space] <=> L-Methionine [periplasm] | several | - | - | -
Magnesium (Mg+2) transport via diffusion (extracellular to periplasm) | Magnesium [extracellular space] <=> Magnesium [periplasm] | several | - | contig00003_225 | -
Manganese (Mn+2) transport via diffusion (extracellular to periplasm) | Manganese [extracellular space] <=> Manganese [periplasm] | several | - | contig00003_225 | -
Molybdate transport via diffusion (extracellular to periplasm) | Molybdate [extracellular space] <=> Molybdate [periplasm] | several | - | contig00003_225 | -
Methanesulfonate transport via diffusion (extracellular to periplasm) | Methanesulfonate [extracellular space] <=> Methanesulfonate [periplasm] | several | - | contig00003_225 | -
Sodium transport via diffusion (extracellular to periplasm) | Sodium [extracellular space] <=> Sodium [periplasm] | several | - | contig00003_225 | -
Ammonia transport via diffusion (extracellular to periplasm) | Ammonium [extracellular space] <=> Ammonium [periplasm] | several | - | contig00003_225 (can also be spontaneous) | -
Nickel transport via diffusion (extracellular to periplasm) | Nickel [extracellular space] <=> Nickel [periplasm] | several | - | contig00003_225 | -
Nitrite transport via diffusion (extracellular to periplasm) | Nitrite [extracellular space] <=> Nitrite [periplasm] | several | - | contig00003_225 | -
Nitrate transport via diffusion (extracellular to periplasm) | Nitrate [extracellular space] <=> Nitrate [periplasm] | several | - | contig00003_225 | -
Oxygen transport via diffusion (extracellular to periplasm) | O2 [extracellular space] <=> O2 [periplasm] | several | - | none (spontaneous) | -
Oxaloacetate transport via diffusion extracellular to periplasm | Oxaloacetate [extracellular space] <=> Oxaloacetate [periplasm] | several | 5.3.2.2 | - | -
Octanoate transport via diffusion (extracellular to periplasm) | Octanoate (n-C8:0) [extracellular space] <=> Octanoate (n-C8:0) [periplasm] | several | - | - | -
Ornithine transport via diffusion (extracellular to periplasm) | Ornithine [extracellular space] <=> Ornithine [periplasm] | several | - | - | -
Orotate transport via diffusion (extracellular to periplasm) | Orotate [extracellular space] <=> Orotate [periplasm] | several | - | - | -
L-phenylalanine transport via diffusion (extracellular to periplasm) | L-Phenylalanine [extracellular space] <=> L-Phenylalanine [periplasm] | several | - | - | -
Phosphate transport via diffusion (extracellular to periplasm) | Phosphate [extracellular space] <=> Phosphate [periplasm] | several | - | contig00003_225 | -
Propionate transport via diffusion | Propionate (n-C3:0) [extracellular space] <=> Propionate (n-C3:0) [periplasm] | several | - | contig00003_225 | -
L-Prolinylglycine transport via diffusion (extracellular to periplasm) | L-Prolinylglycine [extracellular space] <=> L-Prolinylglycine [periplasm] | several | - | - | -
Pyruvate transport via diffusion (extracellular to periplasm) | Pyruvate [extracellular space] <=> Pyruvate [periplasm] | several | - | contig00003_225 | -
Ribose transport via diffusion (extracellular to periplasm) | D-Ribose [extracellular space] <=> D-Ribose [periplasm] | several | - | - | -
Sulfite transport via diffusion (extracellular to periplasm) | Sulfite [extracellular space] <=> Sulfite [periplasm] | several | - | contig00003_225 | -
Sulfate transport via diffusion (extracellular to periplasm) | Sulfate [extracellular space] <=> Sulfate [periplasm] | several | - | contig00003_225 | -
Sulfoaceate transport via diffusion (extracellular to periplasm) | Sulfoacetate [extracellular space] <=> Sulfoacetate [periplasm] | several | - | contig00003_225 | -
Taurine transport via diffusion (extracellular to periplasm) | Taurine [extracellular space] <=> Taurine [periplasm] | several | - | contig00003_225 | -
Thiocyanate transport via diffusion (extracellular to periplasm) | Thiocyanate [extracellular space] <=> Thiocyanate [periplasm] | several | - | - | -
L-tryptophan transport via diffusion (extracellular to periplasm) | L-Tryptophan [extracellular space] <=> L-Tryptophan [periplasm] | several | - | - | -
Thiosulfate transport via diffusion (extracellular to periplasm) | Thiosulfate [extracellular space] <=> Thiosulfate [periplasm] | several | - | contig00003_225 | -
L-tyrosine transport via diffusion (extracellular to periplasm) | L-Tyrosine [extracellular space] <=> L-Tyrosine [periplasm] | several | - | - | -
L-valine transport via diffusion (extracellular to periplasm) | L-Valine [extracellular space] <=> L-Valine [periplasm] | several | - | contig00003_225 | -
D-xylose transport via diffusion (extracellular to periplasm) | D-Xylose [extracellular space] <=> D-Xylose [periplasm] | several | - | - | -
Zinc (Zn+2) transport via diffusion (extracellular to periplasm) | Zinc [extracellular space] <=> Zinc [periplasm] | several | - | contig00003_225 | -

Subsystem: Transport, Outer Membrane Porin